1262913.0 (lanl/friendlyNets): Amino sugar and nucleotide sugar metabolism
Organism: Parabacteroides sp. CAG:409
13 reactions and 14 genes.
The model file names no subsystems; reactions are grouped by the subsystem or pathway that their identifiers have in BiGG, VMH, KEGG or MetaCyc, so a group may be only a fragment of its pathway.

- Neu5Ac ⇌ N-Acetyl-D-mannosamine + Pyruvate in the cytosol. N-Acetylneuraminate pyruvate-lyase (N-acetyl-D-mannosamine-forming) (EC 2.7.1.59, 4.1.3.3, 4.2.1.66), encoded by CDE61053.1 or CDE65157.1.
- N-Acetyl-D-glucosamine ⇌ N-Acetyl-D-mannosamine in the cytosol. N-acetyl-D-glucosamine 2-epimerase (EC 2.7.1.59, 5.1.3.8), encoded by CDE64640.1.
- UDP + N-Acetyl-D-mannosamine → H2O + UDP-N-acetyl-D-mannosamine in the cytosol. N-acetyl-D-mannosamine N-acetylmannosaminohydrolase (EC 3.2.1.-, 5.1.3.14), no gene assigned.
- UDP-N-acetylglucosamine ⇌ UDP-N-acetyl-D-mannosamine in the cytosol. UDP-N-acetyl-D-glucosamine 2-epimerase (EC 5.1.3.14), encoded by CDE62998.1.
- H2O + UDP-N-acetylglucosamine → UDP + N-Acetyl-D-mannosamine in the cytosol. UDP-N-acetyl-D-glucosamine 2-epimerase (EC 3.2.1.183, 5.1.3.14), encoded by CDE62998.1.
- MurNAc 6-phosphate + H2O ⇌ D-Lactate + H+ + N-Acetyl-D-glucosamine 6-phosphate in the cytosol. N-acetylmuramate 6-phosphate hydro-lyase (N-acetyl-D-glucosamine 6-phosphate forming) (EC 4.2.1.126), encoded by CDE63848.1 or CDE60158.1.
- N-Acetyl-D-glucosamine 6-phosphate + H2O ⇌ D-Glucosamine phosphate + Acetate in the cytosol. N-Acetyl-D-glucosamine-6-phosphate amidohydrolase (EC 3.5.1.25), encoded by CDE61073.1 or CDE61072.1.
- H2O + D-Glucosamine phosphate → NH3 + D-fructose-6-phosphate in the cytosol. D-glucosamine-6-phosphate aminohydrolase (ketol isomerizing) (EC 3.5.99.6), encoded by CDE60935.1 or CDE62462.1.
- D-Glucosamine1-phosphate ⇌ D-Glucosamine phosphate in the cytosol. D-Glucosamine 1-phosphate 1,6-phosphomutase (EC 5.4.2.10), encoded by CDE61962.1.
- UDP-N-acetylglucosamine + Phosphoenolpyruvate → UDP-N-acetylglucosamine enolpyruvate + Phosphate in the cytosol. Phosphoenolpyruvate:UDP-N-acetyl-D-glucosamine 1-carboxyvinyl-transferase (EC 2.5.1.7), encoded by CDE59188.1.
- NADPH + H+ + UDP-N-acetylglucosamine enolpyruvate → NADP + UDP-MurNAc in the cytosol. UDP-N-acetylmuramate:NADP+ oxidoreductase (EC 1.1.1.158, 1.3.1.98), no gene assigned.
- Chitobiose + H2O → 2 N-Acetyl-D-glucosamine in the cytosol. chitobiose N-acetylglucosaminohydrolase (EC 3.2.1.52), encoded by CDE65648.1.
- H2O + 2 NAD + UDP-N-acetylglucosamine ⇌ UDP-N-acetyl-D-glucosaminouronate + 2 NADH + 3 H+ in the cytosol. UDP-N-acetyl-D-glucosamine:NAD+ 6-oxidoreductase (EC 1.1.1.136), encoded by CDE61216.1.

Genes: CDE61053.1, CDE65157.1, CDE62998.1, CDE61073.1, CDE61072.1, CDE63848.1, CDE60158.1, CDE60935.1, CDE62462.1, CDE59188.1, CDE65648.1, CDE61216.1, CDE64640.1, CDE61962.1